N10-formyl-tetrahydrofolate biosynthesis in Stanieria cyanosphaera
Subsystem of Stanieria-Cyanosphaera (paromita98/RECONSTRUCTION-OF-GENOME-SCALE-METABOLIC-MODEL), a genome-scale metabolic model of Stanieria cyanosphaera. It holds 12 reactions and 4 genes.

1. 5-Methyltetrahydrofolate:L-homocysteine S-methyltransferase, EC 2.1.1.13
   Homocysteine + 5-Methyltetrahydrofolate -> L-Methionine + Tetrahydrofolate  (cytosol)
   Genes: NC_019748_1_4887975_4891514
   KEGG R00946; MetaNetX MNXR101481

2. 5,6,7,8-Tetrahydrofolate:NAD+ oxidoreductase, EC 1.5.1.3, 1.5.1.4
   NAD + Tetrahydrofolate <-> H+ + NADH + Dihydrofolate  (cytosol)
   KEGG R00936; MetaNetX MNXR97402

3. 5,6,7,8-Tetrahydrofolate:NADP+ oxidoreductase, EC 1.5.1.3, 1.5.1.4
   NADP + Tetrahydrofolate <-> H+ + NADPH + Dihydrofolate  (cytosol)
   KEGG R00939; MetaNetX MNXR97401

4. Dihydrofolate:NAD+ oxidoreductase, EC 1.5.1.3, 1.5.1.4
   NAD + Dihydrofolate <-> H+ + NADH + Folate  (cytosol)
   KEGG R02235; MetaNetX MNXR97399

5. Dihydrofolate:NADP+ oxidoreductase, EC 1.5.1.3, 1.5.1.4
   H+ + NADPH + Folate -> NADP + Dihydrofolate  (cytosol)
   KEGG R02236; MetaNetX MNXR97400

6. 5,6,7,8-tetrahydrofolate:NADP+ oxidoreductase, EC 1.5.1.3, 1.5.1.4
   2 H+ + 2 NADPH + Folate -> 2 NADP + Tetrahydrofolate  (cytosol)
   KEGG R00940; MetaNetX MNXR104810

7. 5,10-Methylenetetrahydrofolate:glycine hydroxymethyltransferase, EC 2.1.2.1
   H2O + Glycine + 5-10-Methylenetetrahydrofolate <-> L-Serine + Tetrahydrofolate  (cytosol)
   Genes: NC_019748_1_4062012_4060738
   KEGG R00945; MetaNetX MNXR100142

8. 5,10-methylenetetrahydromethanopterin:glycine hydroxymethyltransferase, EC 2.1.2.1
   L-Serine + H4MPT -> H2O + Glycine + 5,10-Methylenetetrahydromethanopterin  (cytosol)
   Genes: NC_019748_1_4062012_4060738

9. 5,6,7,8-Tetrahydrofolate:NAD+ oxidoreductase, EC 1.5.1.3, 1.5.1.4
   2 H+ + 2 NADH + Folate -> 2 NAD + Tetrahydrofolate  (cytosol)
   KEGG R00937; MetaNetX MNXR104809

10. 5,10-methylenetetrahydrofolate:NADP+ oxidoreductase, EC 1.5.1.5
   NADP + 5-10-Methylenetetrahydrofolate <-> NADPH + 5-10-Methenyltetrahydrofolate  (cytosol)
   Genes: NC_019748_1_1893774_1892914
   KEGG R01220; MetaNetX MNXR101749

11. 5,10-Methenyltetrahydrofolate 5-hydrolase(decyclizing), EC 3.5.4.9
   H2O + 5-10-Methenyltetrahydrofolate <-> H+ + 10-Formyltetrahydrofolate  (cytosol)
   Genes: NC_019748_1_1893762_1892908
   KEGG R01655; MetaNetX MNXR101748

12. 5-methyltetrahydropteroyltri-L-glutamate:L-selenohomocysteine Se-methyltransferase, EC 2.1.1.13
   5-Methyltetrahydropteroyltri-L-glutamate + Selenohomocysteine <-> Tetrahydropteroyltri-L-glutamate + Selenomethionine  (cytosol)
   Genes: NC_019748_1_4887975_4891514